Path2Models BMID000000140446: Tryptophan metabolism
Organism: Anaeromyxobacter sp. (strain Fw109-5)
14 reactions and 20 genes.
The model assigns no subsystems; reactions are grouped by the KEGG pathway of their KEGG reaction, so a group may be only a fragment of its pathway. Arrows are two-way because the pipeline did not curate directions.

- H2O + crotonoyl-CoA(4-) ⇌ (S)-3-hydroxybutanoyl-CoA(4-) in the intracellular. (S)-3-Hydroxybutanoyl-CoA hydro-lyase (EC 4.2.1.-, 4.2.1.116, 4.2.1.17, 4.2.1.55), encoded by Anae109_4162 or Anae109_2135 or MetaCyc_GHMT_2151_MONOMER or MetaCyc_GHMT_2181_MONOMER or MetaCyc_GHMT_3910_MONOMER.
- H(+) + NADH(2-) + acetoacetyl-CoA(4-) ⇌ (S)-3-hydroxybutanoyl-CoA(4-) + NAD(+) in the intracellular. (S)-3-Hydroxybutanoyl-CoA:NAD+ oxidoreductase (EC 1.1.1.157, 1.1.1.211, 1.1.1.35), encoded by Anae109_2877 or Anae109_4162 or Anae109_2134.
- CoA + 2-oxoadipate(2-) + NAD(+) ⇌ NADH(2-) + CO(2) + glutaryl-CoA(5-) in the intracellular. 2-oxoadipate dehydrogenase complex (EC 1.2.1.52, 1.2.4.2, 1.8.1.4, 2.3.1.61), encoded by Anae109_0829.
- H(+) + 5-hydroxy-L-kynurenine ⇌ CO(2) + 5-hydroxykynurenamine in the intracellular. 5-Hydroxykynurenamine decarboxy-lyase (EC 4.1.1.28), encoded by Anae109_1428.
- H(+) + 5-hydroxy-L-tryptophan zwitterion ⇌ CO(2) + serotonin in the intracellular. 5-Hydroxy-L-tryptophan decarboxy-lyase (EC 4.1.1.28), encoded by Anae109_1428 or MetaCyc_GHMT_1438_MONOMER.
- H(+) + L-tryptophan zwitterion ⇌ CO(2) + tryptaminium in the intracellular. L-Tryptophan decarboxy-lyase (EC 4.1.1.28), encoded by Anae109_1428 or MetaCyc_GHMT_1438_MONOMER.
- dioxygen + L-tryptophan zwitterion ⇌ CO(2) + H2O + indole-3-acetamide in the intracellular. L-tryptophan:oxygen 2-oxidoreductase (decarboxylating) (EC 1.13.12.3), no gene assigned.
- H2O + indole-3-acetamide ⇌ NH4(+) + indole-3-acetate in the intracellular. Indole-3-acetamide amidohydrolase (EC 3.5.1.4), encoded by Anae109_3242 or MetaCyc_GHMT_508_MONOMER or MetaCyc_GHMT_3275_MONOMER or MetaCyc_GHMT_4392_MONOMER.
- H(+) + indole-3-acetonitrile + 2 H2O ⇌ H(+) + NH4(+) + indole-3-acetate in the intracellular. 3-Indoleacetonitrile aminohydrolase (EC 3.5.5.1), encoded by MetaCyc_GHMT_3742_MONOMER.
- H2O + L-tryptophan zwitterion ⇌ NH4(+) + pyruvate + indole in the intracellular. L-tryptophan indole-lyase (deaminating; pyruvate-forming) (EC 4.1.99.1), encoded by Anae109_1760 or MetaCyc_GHMT_1771_MONOMER.
- indole-3-acetamide ⇌ indole-3-acetonitrile + H2O in the intracellular. Indole-3-acetamide hydro-lyase (EC 4.2.1.84), encoded by MetaCyc_GHMT_3742_MONOMER.
- CoA + acetoacetyl-CoA(4-) ⇌ 2 acetyl-CoA(4-) in the intracellular. Acetyl-CoA:acetyl-CoA C-acetyltransferase (EC 2.3.1.16, 2.3.1.9), encoded by Anae109_0064 or Anae109_1504.
- 2 H(+) + 2 hydrogen peroxide + 2 superoxide + Cinnavalininate ⇌ 2 3-hydroxyanthranilate + 4 dioxygen in the intracellular. R02670 (EC 1.11.1.21, 1.11.1.6), encoded by Anae109_3162.
- H2O + quinolinate(2-) ⇌ cis,cis-2-amino-3-(3-oxoprop-1-enyl)but-2-enedioate in the intracellular. R04293, no gene assigned.

Genes: Anae109_2877, Anae109_4162, Anae109_2134, Anae109_2135, MetaCyc_GHMT_2151_MONOMER, MetaCyc_GHMT_2181_MONOMER, MetaCyc_GHMT_3910_MONOMER, Anae109_0064, Anae109_1504, Anae109_3162, Anae109_1428, MetaCyc_GHMT_1438_MONOMER, Anae109_0829, Anae109_1760, MetaCyc_GHMT_1771_MONOMER, Anae109_3242, MetaCyc_GHMT_508_MONOMER, MetaCyc_GHMT_3275_MONOMER, MetaCyc_GHMT_4392_MONOMER, MetaCyc_GHMT_3742_MONOMER